One carbon pool by folate in Sulfurospirillum barnesii (strain ATCC 700032 / DSM 10660 / SES-3)
Subsystem of Path2Models BMID000000142378, a genome-scale metabolic model of Sulfurospirillum barnesii (strain ATCC 700032 / DSM 10660 / SES-3). It holds 15 reactions and 12 genes.
The model assigns no subsystems; reactions are grouped by the KEGG pathway of their KEGG reaction, so a group may be only a fragment of its pathway. Arrows are two-way because the pipeline did not curate directions.

reaction | equation | compartment | EC | gene rule | PMID
MNXR16754_i: 5,10-methylenetetrahydrofolate,NADPH:dUMP C-methyltransferase | H(+) + (6R)-5,10-methylenetetrahydrofolate + dUMP + NADPH <-> dTMP + NADP(+) + (6S)-5,6,7,8-tetrahydrofolate | intracellular | 2.1.1.148 | Sulba_2564 | -
MNXR3642_i: 5,10-methylenetetrahydrofolate:NADP+ oxidoreductase | (6R)-5,10-methylenetetrahydrofolate + NADP(+) <-> (6R)-5,10-methenyltetrahydrofolate + NADPH | intracellular | 1.5.1.5 | Sulba_0896 | -
MNXR15637_i: R04326 | H2O + N(1)-(5-phospho-D-ribosyl)glycinamide(1-) + (6R)-5,10-methenyltetrahydrofolate <-> 2 H(+) + N(2)-formyl-N(1)-(5-phospho-D-ribosyl)glycinamide(2-) + (6S)-5,6,7,8-tetrahydrofolate | intracellular | 2.1.2.2 | Sulba_2020 or Sulba_2316 | -
MNXR2551_i: 10-Formyltetrahydrofolate:5'-phosphoribosylglycinamide formyltransferase | H(+) + N(2)-formyl-N(1)-(5-phospho-D-ribosyl)glycinamide(2-) + (6S)-5,6,7,8-tetrahydrofolate <-> 10-formyltetrahydrofolate(2-) + N(1)-(5-phospho-D-ribosyl)glycinamide(1-) | intracellular | 2.1.2.2 | Sulba_2020 or Sulba_2316 or Sulba_1503 | -
MNXR588_i: 10-Formyltetrahydrofolate:5'-phosphoribosyl-5-amino-4-imidazolecarboxamide formyltransferase | 10-formyltetrahydrofolate(2-) + 5-amino-1-(5-phospho-D-ribosyl)imidazole-4-carboxamide(2-) <-> 5-formamido-1-(5-phospho-D-ribosyl)imidazole-4-carboxamide(2-) + (6S)-5,6,7,8-tetrahydrofolate | intracellular | 2.1.2.3 | Sulba_1503 or Sulba_2020 or Sulba_2316 | -
MNXR2619_i: 5,10-Methylenetetrahydrofolate:glycine hydroxymethyltransferase | (6R)-5,10-methylenetetrahydrofolate + H2O + glycine <-> L-serine + (6S)-5,6,7,8-tetrahydrofolate | intracellular | 2.1.2.1 | Sulba_0633 | -
MNXR3495_i: 5-Methyltetrahydrofolate:L-homocysteine S-methyltransferase | L-methionine zwitterion + (6S)-5,6,7,8-tetrahydrofolate <-> homocysteine zwitterion + 5-methyltetrahydrofolate(2-) | intracellular | 2.1.1.13, 2.1.1.14 | Sulba_1538 or Sulba_0881 or Sulba_1003 | -
MNXR2317_i: 10-Formyltetrahydrofolate amidohydrolase | H2O + 10-formyltetrahydrofolate(2-) <-> H(+) + formate + (6S)-5,6,7,8-tetrahydrofolate | intracellular | 3.5.1.10 | Sulba_1559 | -
MNXR2319_i: Formate:tetrahydrofolate ligase (ADP-forming) | ATP + formate + (6S)-5,6,7,8-tetrahydrofolate <-> 10-formyltetrahydrofolate(2-) + ADP + phosphate | intracellular | 3.5.4.9, 6.3.4.3 | Sulba_1503 or Sulba_2020 or Sulba_2316 | -
MNXR3641_i: 5,10-Methenyltetrahydrofolate 5-hydrolase (decyclizing) | H2O + (6R)-5,10-methenyltetrahydrofolate <-> H(+) + 10-formyltetrahydrofolate(2-) | intracellular | 3.5.4.9, 6.3.4.3 | Sulba_0896 | -
MNXR55425_i: 10-Formyltetrahydrofolate:L-methionyl-tRNA N-formyltransferase | (6S)-5,6,7,8-tetrahydrofolate + N-formylmethionyl-tRNA(fMet) <-> 10-formyltetrahydrofolate(2-) + Met-tRNA(Met) | intracellular | 2.1.2.9 | Sulba_0562 | -
MNXR14750_i: 5,10-Methylenetetrahydrofolate:D-alanine 2-hydroxymethyltransferase | D-alanine zwitterion + (6R)-5,10-methylenetetrahydrofolate + H2O <-> 2-methylserine zwitterion + (6S)-5,6,7,8-tetrahydrofolate | intracellular | 2.1.2.7 | Sulba_0633 | -
MNXR55550_i: S-aminomethyldihydrolipoylprotein:(6S)-tetrahydrofolate aminomethyltransferase (ammonia-forming) | NH4(+) + dihydrolipoylprotein + (6R)-5,10-methylenetetrahydrofolate <-> (6S)-5,6,7,8-tetrahydrofolate + S(8)-aminomethyldihydrolipoylprotein | intracellular | 2.1.2.10 | Sulba_0633 | -
MNXR55443_i: 5-Formyltetrahydrofolate cyclo-ligase (ADP-forming) | H(+) + ATP + 5-Formyltetrahydrofolate <-> H(+) + (6R)-5,10-methenyltetrahydrofolate + ADP + phosphate | intracellular | 6.3.3.2 | Sulba_0939 | -
MNXR3643_i: 5,10-methylenetetrahydrofolate:NAD+ oxidoreductase | (6R)-5,10-methylenetetrahydrofolate + NAD(+) <-> NADH(2-) + (6R)-5,10-methenyltetrahydrofolate | intracellular | 1.5.1.15, 1.5.1.5 | Sulba_0896 | -